Organism: Rattus norvegicus
Category: Metabolic

Steps
1. NADH + Dihydroxyacetone phosphate + Hydrogen Ion => NAD + Glycerol 3-phosphate; enzyme: Glycerol-3-phosphate dehydrogenase [NAD(+)], cytoplasmic (Gpd1l)
2. Oleoyl-CoA + Glycerol 3-phosphate => Coenzyme A + LPA(18:1(9Z)/0:0); enzyme: Glycerol-3-phosphate acyltransferase 2, mitochondrial (Gpat2)
3. Transport: LPA(18:1(9Z)/0:0) [Mitochondrial Outer Membrane] => LPA(18:1(9Z)/0:0) [Endoplasmic Reticulum Membrane]
4. LPA(18:1(9Z)/0:0) + alpha-Linolenoyl-CoA => Coenzyme A + PA(18:1(9Z)/18:3(9Z,12Z,15Z)); enzyme: 1-acylglycerol-3-phosphate O-acyltransferase 1
5. Water + PA(18:1(9Z)/18:3(9Z,12Z,15Z)) => DG(18:1(9Z)/18:3(9Z,12Z,15Z)/0:0) + Phosphate; enzyme: Lipin 2
6. DG(18:1(9Z)/18:3(9Z,12Z,15Z)/0:0) + Stearidonoyl-CoA => Coenzyme A + TG(18:1(9Z)/18:3(9Z,12Z,15Z)/18:4(6Z,9Z,12Z,15Z)); enzyme: Diacylglycerol O-acyltransferase (Dgat1)

Linked pathways
Glycolysis via Dihydroxyacetone phosphate

Proteins
Glycerol-3-phosphate dehydrogenase [NAD(+)] (Gpd1l, D3ZAP9); Glycerol-3-phosphate acyltransferase 2, mitochondrial (Gpat2, D3ZI76); 1-acylglycerol-3-phosphate O-acyltransferase 1; Lipin 2; Diacylglycerol O-acyltransferase 1 (Dgat1, Q9ERM3)

Metabolites
Coenzyme A; DG(18:1(9Z)/18:3(9Z,12Z,15Z)/0:0); Dihydroxyacetone phosphate; Glycerol 3-phosphate; Hydrogen Ion; LPA(18:1(9Z)/0:0); NAD; NADH; Oleoyl-CoA; PA(18:1(9Z)/18:3(9Z,12Z,15Z)); Phosphate; Stearidonoyl-CoA; TG(18:1(9Z)/18:3(9Z,12Z,15Z)/18:4(6Z,9Z,12Z,15Z)); Water; alpha-Linolenoyl-CoA

Summary
A triglyceride (TG, triacylglycerol, TAG, or triacylglyceride) is an ester derived from glycerol and three fatty acids. Triglycerides are the main constituents of body fat in humans and other animals, as well as vegetable fat. They are also present in the blood to enable the bidirectional transference of adipose fat and blood glucose from the liver, and are a major component of human skin oils (Wikipedia). De novo biosynthesis of triglycerides is also known as the phosphatidic acid pathway, and it is mainly associated with the liver and adipose tissue. All membrane-localized enzymes are coloured dark green in the image. First, dihydroxyacetone phosphate (or glycerone phosphate) from glycolysis is used by the cytosolic enzyme glycerol-3-phosphate dehydrogenase [NAD(+)] to synthesize sn-glycerol 3-phosphate. Second, the mitochondrial outer membrane enzyme glycerol-3-phosphate acyltransferase esterifies an acyl-group to the sn-1 position of sn-glycerol 3-phosphate to form 1-acyl-sn-glycerol 3-phosphate (lysophosphatidic acid or LPA). The next three steps are localized to the endoplasmic reticulum membrane. The enzyme 1-acyl-sn-glycerol-3-phosphate acyltransferase converts LPA into phosphatidic acid (1,2-diacyl-sn-glycerol 3-phosphate) by esterifying an acyl-group to the sn-2 position of the glycerol backbone. Next, magnesium-dependent phosphatidate phosphatase catalyzes the conversion of phosphatidic acid into diacylglycerol. Last, the enzyme diacylglycerol O-acyltransferase synthesizes triacylglycerol from diacylglycerol and a fatty acyl-CoA.

Pathway: De Novo Triacylglycerol Biosynthesis TG(18:1(9Z)/18:3(9Z,12Z,15Z)/18:4(6Z,9Z,12Z,15Z)) (SMP0090462, PW091482)